EMBL GEMs Bartonella quintana str Toulouse: Valine, leucine, and isoleucine metabolism
Organism: Bartonella quintana str Toulouse
9 reactions and 2 genes.
The model file names no subsystems; reactions are grouped by the subsystem or pathway that their identifiers have in BiGG, VMH, KEGG or MetaCyc, so a group may be only a fragment of its pathway.

reaction | equation | compartment | EC | gene rule | PMID
ACHBS: 2-aceto-2-hydroxybutanoate synthase | 2-Oxobutanoate + H+ + Pyruvate => (S)-2-Aceto-2-hydroxybutanoate + CO2 | cytosol | 2.2.1.6 | - | -
KARA2: Ketol-acid reductoisomerase (2-Acetolactate) | (S)-2-Aceto-2-hydroxybutanoate + H+ + Nicotinamide adenine dinucleotide phosphate - reduced <=> (R)-2,3-Dihydroxy-3-methylpentanoate + Nicotinamide adenine dinucleotide phosphate | cytosol | 1.1.1.86 | WP_011179575.1 | -
DHAD2: Dihydroxy-acid dehydratase (2,3-dihydroxy-3-methylpentanoate) | (R)-2,3-Dihydroxy-3-methylpentanoate => (S)-3-Methyl-2-oxopentanoate + H2O | cytosol | 4.2.1.9 | - | -
ILETA: Isoleucine transaminase | 2-Oxoglutarate + L-Isoleucine <=> (S)-3-Methyl-2-oxopentanoate + L-Glutamate | cytosol | 2.6.1.42 | WP_011179508.1 | -
LEUTA: Leucine transaminase | 2-Oxoglutarate + L-Leucine <=> 4-Methyl-2-oxopentanoate + L-Glutamate | cytosol | 2.6.1.67 | WP_011179508.1 | -
VALTA: Valine transaminase | 2-Oxoglutarate + L-Valine <=> 3-Methyl-2-oxobutanoate + L-Glutamate | cytosol | 2.6.1.6 | WP_011179508.1 | -
ACLS: Acetolactate synthase | H+ + 2 Pyruvate => (S)-2-Acetolactate + CO2 | cytosol | 2.2.1.6 | - | -
KARA1: Ketol-acid reductoisomerase (2,3-dihydroxy-3-methylbutanoate) | (R)-2,3-Dihydroxy-3-methylbutanoate + Nicotinamide adenine dinucleotide phosphate <=> (S)-2-Acetolactate + H+ + Nicotinamide adenine dinucleotide phosphate - reduced | cytosol | 1.1.1.86 | WP_011179575.1 | -
DHAD1: Dihydroxy-acid dehydratase (2,3-dihydroxy-3-methylbutanoate) | (R)-2,3-Dihydroxy-3-methylbutanoate => 3-Methyl-2-oxobutanoate + H2O | cytosol | 4.2.1.9 | - | -

Genes: WP_011179508.1, WP_011179575.1